bile acid 7beta-dehydroxylation in an organism or community that the file does not name
Subsystem of filtered-Reactions.tbl (DriesClose/Validation-PaRMMoSaHN), a genome-scale metabolic model of an organism or community that the file does not name. It holds 4 reactions and 4 genes.

- H+ + NADH + 12alpha-Hydroxy-3-oxochola-4,6-dienoate → NAD + 12-alpha-hydroxy-3 oxochol-4-enoate in the cytosol. 3-dehydro-bile acid Δ4,6-reductase (EC 1.3.1.116), encoded by BCPNCO_05510 or BCPNCO_17225 or BCPNCO_17415.
- H+ + NADH + 12-alpha-hydroxy-3 oxochol-4-enoate → NAD + (5beta,12alpha)-12-hydroxy-3-oxocholan-24-oate in the cytosol. rxn43871_c0 (EC 1.3.1.114), encoded by BCPNCO_18360.
- H+ + NADH + 3-oxochol-4,6-dienoate-c0 → NAD + 3-oxochol-4-en-24-oate-c0 in the cytosol. 3-dehydro-bile acid Δ4,6-reductase (EC 1.3.1.116), encoded by BCPNCO_05510 or BCPNCO_17225 or BCPNCO_17415.
- H+ + NADH + 3-oxochol-4-en-24-oate-c0 → NAD + 3-Oxo-5beta-cholanate in the cytosol. 3-dehydro-bile acid Δ4,6-reductase (EC 1.3.1.114), encoded by BCPNCO_18360.